One subsystem of Published model iAbaylyiV4, a genome-scale metabolic model of Acinetobacter baylyi ADP1: 2 reactions and 4 genes.
The model file names no subsystems; reactions are grouped by the subsystem or pathway that their identifiers have in BiGG, VMH, KEGG or MetaCyc, so a group may be only a fragment of its pathway.

- atp + homoserine <=> adp + o-phospho-l-homoserine in the cytosol. homoserine kinase, encoded by thrH or ACIAD_RS06735 or ACIAD_RS15410.
- o-phospho-l-homoserine + h2o => phosphate + l-threonine in the cytosol. threonine synthase, encoded by thrC.

Subsystem: L-threonine biosynthesis